One subsystem of AGORA 1.03 Bacteroides sp. 2_2_4, a genome-scale metabolic model of Bacteroides sp. 2_2_4: 8 reactions and 10 genes.

- D-Glutamate <=> L-glutamate(1-) in the cytosol. glutamate racemase (EC 5.1.1.3), encoded by 469590.5.peg.3462.
- ATP + L-glutamate(1-) + Ammonium => ADP + L-glutamine + H+ + phosphate in the cytosol. Glutamine Synthetase (EC 6.3.1.2), encoded by 469590.5.peg.1975 or 469590.5.peg.3773 or 469590.5.peg.4573.
- L-glutamine + H2O => L-glutamate(1-) + Ammonium in the cytosol. glutaminase (EC 1.4.1.13, 1.4.7.1, 3.5.1.2), encoded by 469590.5.peg.437.
- L-glutamate(1-) + H+ => 4-Aminobutanoate + CO2 in the cytosol. Glutamate Decarboxylase (EC 4.1.1.15), encoded by 469590.5.peg.436.
- L-glutamate(1-) + H2O + NAD+ => 2-Oxoglutarate + H+ + NADH + Ammonium in the cytosol. glutamate dehydrogenase (NAD) (EC 1.4.1.2, 1.4.1.3, 1.4.1.4), encoded by 469590.5.peg.3250 or 469590.5.peg.3269.
- L-glutamate(1-) + H2O + NADP+ <=> 2-Oxoglutarate + H+ + NADPH + Ammonium in the cytosol. glutamate dehydrogenase (NADP) (EC 1.4.1.13, 1.4.1.3, 1.4.1.4), encoded by 469590.5.peg.3250 or 469590.5.peg.3269.
- 2 L-glutamate(1-) + NADP+ <=> 2-Oxoglutarate + L-glutamine + H+ + NADPH in the cytosol. L-Glutamate:NADP+ oxidoreductase (transaminating), encoded by 469590.5.peg.3782 and 469590.5.peg.3783.
- 2-Oxoglutarate + L-glutamine + H+ + NADPH => 2 L-glutamate(1-) + NADP+ in the cytosol. glutamate synthase (NADPH) (EC 1.4.1.13), encoded by 469590.5.peg.3782 and 469590.5.peg.3783.

Genes: 469590.5.peg.1975, 469590.5.peg.3773, 469590.5.peg.4573, 469590.5.peg.436, 469590.5.peg.3250, 469590.5.peg.3269, 469590.5.peg.437, 469590.5.peg.3782, 469590.5.peg.3783, 469590.5.peg.3462

Subsystem: Glutamate metabolism